Biosynthesis of amino acids - Mycobacterium tuberculosis Beijing/NITR203
KEGG pathway mtj01230
Organism: Mycobacterium tuberculosis Beijing/NITR203 (Prokaryotes > Bacteria > Actinomycetota > Mycobacterium)
Projected from a reference pathway through KEGG orthologs, so not all of it need apply to this organism.
Class: Pathway map

[Valine/isoleucine biosynthesis, pyruvate => valine / 2-oxobutanoate => isoleucine (module M00019, complete in this genome)]
1) Pyruvate => (S)-2-Acetolactate. (S)-2-Acetolactate + CO2 <=> 2 Pyruvate (R00226, EC 2.2.1.6). Catalysed by acetolactate synthase I/II/III large subunit: J112_16080, J112_18660; acetolactate synthase I/III small subunit: ilvH (J112_16075).
2) (S)-2-Acetolactate <=> 3-Hydroxy-3-methyl-2-oxobutanoic acid (R05071, EC 1.1.1.86). Catalysed by ketol-acid reductoisomerase: J112_16070.
3) 3-Hydroxy-3-methyl-2-oxobutanoic acid => (R)-2,3-Dihydroxy-3-methylbutanoate. (R)-2,3-Dihydroxy-3-methylbutanoate + NADP+ <=> 3-Hydroxy-3-methyl-2-oxobutanoic acid + NADPH + H+ (R04440, EC 1.1.1.86). Catalysed by ketol-acid reductoisomerase: J112_16070.
  Alternative to steps 2-3: (S)-2-Acetolactate => (R)-2,3-Dihydroxy-3-methylbutanoate. (R)-2,3-Dihydroxy-3-methylbutanoate + NADP+ <=> (S)-2-Acetolactate + NADPH + H+ (R04439, EC 1.1.1.86). Catalysed by ketol-acid reductoisomerase: J112_16070.
4) (R)-2,3-Dihydroxy-3-methylbutanoate => 3-Methyl-2-oxobutanoic acid. (R)-2,3-Dihydroxy-3-methylbutanoate <=> 3-Methyl-2-oxobutanoic acid + H2O (R04441, EC 4.2.1.9). Catalysed by dihydroxy-acid dehydratase: J112_01045.
5) 3-Methyl-2-oxobutanoic acid <=> L-Valine. L-Valine + 2-Oxoglutarate <=> 3-Methyl-2-oxobutanoic acid + L-Glutamate (R01214, EC 2.6.1.42). Catalysed by branched-chain amino acid aminotransferase: J112_11850.
6) New starting compound: 2-Oxobutanoate => (S)-2-Aceto-2-hydroxybutanoate. Pyruvate + 2-Oxobutanoate <=> (S)-2-Aceto-2-hydroxybutanoate + CO2 (R08648, EC 2.2.1.6). Catalysed by acetolactate synthase I/II/III large subunit: J112_16080, J112_18660; acetolactate synthase I/III small subunit: ilvH.
7) (S)-2-Aceto-2-hydroxybutanoate <=> (R)-3-Hydroxy-3-methyl-2-oxopentanoate (R05069, EC 1.1.1.86). Catalysed by ketol-acid reductoisomerase: J112_16070.
8) (R)-3-Hydroxy-3-methyl-2-oxopentanoate => (R)-2,3-Dihydroxy-3-methylpentanoate. (R)-2,3-Dihydroxy-3-methylpentanoate + NADP+ <=> (R)-3-Hydroxy-3-methyl-2-oxopentanoate + NADPH + H+ (R05068, EC 1.1.1.86). Catalysed by ketol-acid reductoisomerase: J112_16070.
9) (R)-2,3-Dihydroxy-3-methylpentanoate => (S)-3-Methyl-2-oxopentanoic acid. (R)-2,3-Dihydroxy-3-methylpentanoate <=> (S)-3-Methyl-2-oxopentanoic acid + H2O (R05070, EC 4.2.1.9). Catalysed by dihydroxy-acid dehydratase: J112_01045.
10) (S)-3-Methyl-2-oxopentanoic acid <=> L-Isoleucine. L-Isoleucine + 2-Oxoglutarate <=> (S)-3-Methyl-2-oxopentanoic acid + L-Glutamate (R02199, EC 2.6.1.42). Catalysed by branched-chain amino acid aminotransferase: J112_11850.

[Lysine biosynthesis, succinyl-DAP pathway, aspartate => lysine (module M00016, complete in this genome)]
1) L-Aspartate => 4-Phospho-L-aspartate. ATP + L-Aspartate <=> ADP + 4-Phospho-L-aspartate (R00480, EC 2.7.2.4). Catalysed by aspartate kinase: J112_19935.
2) 4-Phospho-L-aspartate => L-Aspartate 4-semialdehyde. L-Aspartate 4-semialdehyde + Orthophosphate + NADP+ <=> 4-Phospho-L-aspartate + NADPH + H+ (R02291, EC 1.2.1.11). Catalysed by aspartate-semialdehyde dehydrogenase: J112_19930.
3) L-Aspartate 4-semialdehyde => (2S,4S)-4-Hydroxy-2,3,4,5-tetrahydrodipicolinate. L-Aspartate 4-semialdehyde + Pyruvate <=> (2S,4S)-4-Hydroxy-2,3,4,5-tetrahydrodipicolinate + H2O (R10147, EC 4.3.3.7). Catalysed by 4-hydroxy-tetrahydrodipicolinate synthase: J112_14750.
4) (2S,4S)-4-Hydroxy-2,3,4,5-tetrahydrodipicolinate => 2,3,4,5-Tetrahydrodipicolinate. 2,3,4,5-Tetrahydrodipicolinate + NAD+ + H2O <=> (2S,4S)-4-Hydroxy-2,3,4,5-tetrahydrodipicolinate + NADH + H+ (R04198, EC 1.17.1.8). Catalysed by 4-hydroxy-tetrahydrodipicolinate reductase: J112_14850. Alternatively: 2,3,4,5-Tetrahydrodipicolinate + NADP+ + H2O <=> (2S,4S)-4-Hydroxy-2,3,4,5-tetrahydrodipicolinate + NADPH + H+ (R04199, EC 1.17.1.8). Catalysed by 4-hydroxy-tetrahydrodipicolinate reductase: J112_14850.
5) 2,3,4,5-Tetrahydrodipicolinate => N-Succinyl-2-L-amino-6-oxoheptanedioate. Succinyl-CoA + 2,3,4,5-Tetrahydrodipicolinate + H2O <=> CoA + N-Succinyl-2-L-amino-6-oxoheptanedioate (R04365, EC 2.3.1.117). Catalysed by 2,3,4,5-tetrahydropyridine-2,6-dicarboxylate N-succinyltransferase: J112_06480.
6) N-Succinyl-2-L-amino-6-oxoheptanedioate => N-Succinyl-LL-2,6-diaminoheptanedioate. N-Succinyl-LL-2,6-diaminoheptanedioate + 2-Oxoglutarate <=> N-Succinyl-2-L-amino-6-oxoheptanedioate + L-Glutamate (R04475, EC 2.6.1.17). Catalysed by acetylornithine/N-succinyldiaminopimelate aminotransferase: argD (J112_08855); N-succinyldiaminopimelate aminotransferase: J112_04610.
7) N-Succinyl-LL-2,6-diaminoheptanedioate => LL-2,6-Diaminoheptanedioate. N-Succinyl-LL-2,6-diaminoheptanedioate + H2O <=> Succinate + LL-2,6-Diaminoheptanedioate (R02734, EC 3.5.1.18). Catalysed by succinyl-diaminopimelate desuccinylase: J112_06485.
8) LL-2,6-Diaminoheptanedioate <=> meso-2,6-Diaminoheptanedioate (R02735, EC 5.1.1.7). Catalysed by diaminopimelate epimerase: dapF (J112_14605).
9) meso-2,6-Diaminoheptanedioate => L-Lysine. meso-2,6-Diaminoheptanedioate <=> L-Lysine + CO2 (R00451, EC 4.1.1.20). Catalysed by diaminopimelate decarboxylase: J112_06965.

[Methionine biosynthesis, aspartate => homoserine => methionine (module M00017, complete in this genome)]
1) L-Aspartate => 4-Phospho-L-aspartate. Reaction R00480 (J112_19935), as in step 1 of module M00016.
2) 4-Phospho-L-aspartate => L-Aspartate 4-semialdehyde. Reaction R02291 (J112_19930), as in step 2 of module M00016.
3) L-Aspartate 4-semialdehyde => L-Homoserine. L-Homoserine + NAD+ <=> L-Aspartate 4-semialdehyde + NADH + H+ (R01773, EC 1.1.1.3). Catalysed by homoserine dehydrogenase: J112_06970. Alternatively: L-Homoserine + NADP+ <=> L-Aspartate 4-semialdehyde + NADPH + H+ (R01775, EC 1.1.1.3). Catalysed by homoserine dehydrogenase: J112_06970.
4) L-Homoserine => O-Succinyl-L-homoserine. Succinyl-CoA + L-Homoserine <=> CoA + O-Succinyl-L-homoserine (R01777, EC 2.3.1.46). Catalysed by homoserine O-acetyltransferase/O-succinyltransferase: metX (J112_17955).
5) O-Succinyl-L-homoserine => L-Cystathionine. O-Succinyl-L-homoserine + L-Cysteine <=> L-Cystathionine + Succinate (R03260, EC 2.5.1.48). Catalysed by cystathionine gamma-synthase: J112_05825.
6) From the product of step 3: L-Homoserine => O-Phospho-L-homoserine. ATP + L-Homoserine <=> ADP + O-Phospho-L-homoserine (R01771, EC 2.7.1.39). Catalysed by homoserine kinase: J112_06985.
7) O-Phospho-L-homoserine => L-Cystathionine. Reaction R13363. No gene is listed for this step.
8) L-Cystathionine => L-Homocysteine. L-Cystathionine + H2O <=> L-Homocysteine + Ammonia + Pyruvate (R01286, EC 4.4.1.13). Catalysed by cysteine-S-conjugate beta-lyase: J112_00410, J112_12280.
9) L-Homocysteine => L-Methionine. 5-Methyltetrahydrofolate + L-Homocysteine <=> Tetrahydrofolate + L-Methionine (R00946, EC 2.1.1.13). Catalysed by 5-methyltetrahydrofolate--homocysteine methyltransferase: J112_11375. Alternatively: 5-Methyltetrahydropteroyltri-L-glutamate + L-Homocysteine <=> Tetrahydropteroyltri-L-glutamate + L-Methionine (R04405, EC 2.1.1.14). Catalysed by 5-methyltetrahydropteroyltriglutamate--homocysteine methyltransferase: J112_06110.

[Histidine biosynthesis, PRPP => histidine (module M00026, complete in this genome)]
1) 5-Phospho-alpha-D-ribose 1-diphosphate => 1-(5-Phospho-D-ribosyl)-ATP. 1-(5-Phospho-D-ribosyl)-ATP + Diphosphate <=> ATP + 5-Phospho-alpha-D-ribose 1-diphosphate (R01071, EC 2.4.2.17). Catalysed by ATP phosphoribosyltransferase: hisG (J112_11355).
2) 1-(5-Phospho-D-ribosyl)-ATP => Phosphoribosyl-AMP. 1-(5-Phospho-D-ribosyl)-ATP + H2O <=> Phosphoribosyl-AMP + Diphosphate (R04035, EC 3.6.1.31). Catalysed by phosphoribosyl-ATP pyrophosphohydrolase: hisE (J112_11360).
3) Phosphoribosyl-AMP => 5-(5-Phospho-D-ribosylaminoformimino)-1-(5-phosphoribosyl)-imidazole-4-carboxamide. Phosphoribosyl-AMP + H2O <=> 5-(5-Phospho-D-ribosylaminoformimino)-1-(5-phosphoribosyl)-imidazole-4-carboxamide (R04037, EC 3.5.4.19). Catalysed by phosphoribosyl-AMP cyclohydrolase: hisI (J112_08600).
4) 5-(5-Phospho-D-ribosylaminoformimino)-1-(5-phosphoribosyl)-imidazole-4-carboxamide <=> N-(5'-Phospho-D-1'-ribulosylformimino)-5-amino-1-(5''-phospho-D-ribosyl)-4-imidazolecarboxamide (R04640, EC 5.3.1.16). Catalysed by phosphoribosyl isomerase A: J112_08585.
5) N-(5'-Phospho-D-1'-ribulosylformimino)-5-amino-1-(5''-phospho-D-ribosyl)-4-imidazolecarboxamide => D-erythro-1-(Imidazol-4-yl)glycerol 3-phosphate. N-(5'-Phospho-D-1'-ribulosylformimino)-5-amino-1-(5''-phospho-D-ribosyl)-4-imidazolecarboxamide + L-Glutamine <=> D-erythro-1-(Imidazol-4-yl)glycerol 3-phosphate + 1-(5'-Phosphoribosyl)-5-amino-4-imidazolecarboxamide + L-Glutamate (R04558, EC 4.3.2.10). Catalysed by imidazole glycerol-phosphate synthase subunit HisF: J112_08595; imidazole glycerol-phosphate synthase subunit HisH: hisH (J112_08580).
6) D-erythro-1-(Imidazol-4-yl)glycerol 3-phosphate => 3-(Imidazol-4-yl)-2-oxopropyl phosphate. D-erythro-1-(Imidazol-4-yl)glycerol 3-phosphate <=> 3-(Imidazol-4-yl)-2-oxopropyl phosphate + H2O (R03457, EC 4.2.1.19). Catalysed by imidazoleglycerol-phosphate dehydratase: hisB (J112_08575).
7) 3-(Imidazol-4-yl)-2-oxopropyl phosphate => L-Histidinol phosphate. L-Histidinol phosphate + 2-Oxoglutarate <=> 3-(Imidazol-4-yl)-2-oxopropyl phosphate + L-Glutamate (R03243, EC 2.6.1.9). Catalysed by histidinol-phosphate aminotransferase: J112_08570, J112_11970, J112_20280.
8) L-Histidinol phosphate => L-Histidinol. L-Histidinol phosphate + H2O <=> L-Histidinol + Orthophosphate (R03013, EC 3.1.3.15). Catalysed by histidinol-phosphatase: J112_16825.
9) L-Histidinol => L-Histidinal. L-Histidinol + NAD+ <=> L-Histidinal + NADH + H+ (R03012, EC 1.1.1.23). Catalysed by histidinol dehydrogenase: hisD (J112_08565).
10) L-Histidinal => L-Histidine. L-Histidinal + H2O + NAD+ <=> L-Histidine + NADH + H+ (R01163, EC 1.1.1.23). Catalysed by histidinol dehydrogenase: hisD.

[Glycolysis, core module involving three-carbon compounds (module M00002, complete in this genome)]
1) Glycerone phosphate <=> D-Glyceraldehyde 3-phosphate. D-Glyceraldehyde 3-phosphate <=> Glycerone phosphate (R01015, EC 5.3.1.1). Catalysed by triosephosphate isomerase (TIM): tpiA (J112_07730).
2) D-Glyceraldehyde 3-phosphate <=> 3-Phospho-D-glyceroyl phosphate. D-Glyceraldehyde 3-phosphate + Orthophosphate + NAD+ <=> 3-Phospho-D-glyceroyl phosphate + NADH + H+ (R01061, EC 1.2.1.12). Catalysed by glyceraldehyde 3-phosphate dehydrogenase (phosphorylating): J112_07720.
3) 3-Phospho-D-glyceroyl phosphate <=> 3-Phospho-D-glycerate. ATP + 3-Phospho-D-glycerate <=> ADP + 3-Phospho-D-glyceroyl phosphate (R01512, EC 2.7.2.3). Catalysed by phosphoglycerate kinase: pgk (J112_07725).
4) 3-Phospho-D-glycerate <=> 2-Phospho-D-glycerate. 2-Phospho-D-glycerate <=> 3-Phospho-D-glycerate (R01518, EC 5.4.2.11). Catalysed by 2,3-bisphosphoglycerate-dependent phosphoglycerate mutase: gpmA (J112_02605).
5) 2-Phospho-D-glycerate <=> Phosphoenolpyruvate. 2-Phospho-D-glycerate <=> Phosphoenolpyruvate + H2O (R00658, EC 4.2.1.11). Catalysed by enolase 1/2/3: eno (J112_05515).
6) Phosphoenolpyruvate => Pyruvate. ATP + Pyruvate <=> ADP + Phosphoenolpyruvate (R00200, EC 2.7.1.40). Catalysed by pyruvate kinase: J112_08655.

[Ornithine biosynthesis, glutamate => ornithine (module M00028, complete in this genome)]
1) L-Glutamate => N-Acetyl-L-glutamate. Acetyl-CoA + L-Glutamate <=> CoA + N-Acetyl-L-glutamate (R00259, EC 2.3.1.1). Catalysed by amino-acid N-acetyltransferase: J112_14720; glutamate N-acetyltransferase / amino-acid N-acetyltransferase: argJ (J112_08845); N-acetylglutamate synthase: J112_02280.
2) N-Acetyl-L-glutamate => N-Acetyl-L-glutamate 5-phosphate. ATP + N-Acetyl-L-glutamate <=> ADP + N-Acetyl-L-glutamate 5-phosphate (R02649, EC 2.7.2.8). Catalysed by acetylglutamate kinase: J112_08850.
3) N-Acetyl-L-glutamate 5-phosphate => N-Acetyl-L-glutamate 5-semialdehyde. N-Acetyl-L-glutamate 5-semialdehyde + Orthophosphate + NADP+ <=> N-Acetyl-L-glutamate 5-phosphate + NADPH + H+ (R03443, EC 1.2.1.38). Catalysed by N-acetyl-gamma-glutamyl-phosphate reductase: argC (J112_08840).
4) N-Acetyl-L-glutamate 5-semialdehyde => N-Acetylornithine. N-Acetylornithine + 2-Oxoglutarate <=> N-Acetyl-L-glutamate 5-semialdehyde + L-Glutamate (R02283, EC 2.6.1.11). Catalysed by acetylornithine/N-succinyldiaminopimelate aminotransferase: argD.
5) N-Acetylornithine => L-Ornithine. N-Acetylornithine + L-Glutamate <=> L-Ornithine + N-Acetyl-L-glutamate (R02282, EC 2.3.1.35). Catalysed by glutamate N-acetyltransferase / amino-acid N-acetyltransferase: argJ.

[Pentose phosphate pathway, non-oxidative phase, fructose-6P => ribose-5P (module M00007, complete in this genome)]
1) D-Fructose 6-phosphate + D-Glyceraldehyde 3-phosphate <=> D-Erythrose 4-phosphate + D-Xylulose 5-phosphate (R01067, EC 2.2.1.1). Catalysed by transketolase: J112_07795.
2) D-Erythrose 4-phosphate + D-Fructose 6-phosphate <=> Sedoheptulose 7-phosphate + D-Glyceraldehyde 3-phosphate. Sedoheptulose 7-phosphate + D-Glyceraldehyde 3-phosphate <=> D-Erythrose 4-phosphate + D-Fructose 6-phosphate (R08575, EC 2.2.1.2). Catalysed by transaldolase: J112_07790.
3) Sedoheptulose 7-phosphate + D-Glyceraldehyde 3-phosphate <=> D-Ribose 5-phosphate + D-Xylulose 5-phosphate (R01641, EC 2.2.1.1). Catalysed by transketolase: J112_07795.
4) D-Xylulose 5-phosphate <=> D-Ribulose 5-phosphate. D-Ribulose 5-phosphate <=> D-Xylulose 5-phosphate (R01529, EC 5.1.3.1). Catalysed by ribulose-phosphate 3-epimerase: J112_07580.
5) D-Ribulose 5-phosphate <=> D-Ribose 5-phosphate. D-Ribose 5-phosphate <=> D-Ribulose 5-phosphate (R01056, EC 5.3.1.6). Catalysed by ribose 5-phosphate isomerase B: J112_13225.

[Serine biosynthesis, glycerate-3P => serine (module M00020, complete in this genome)]
1) 3-Phospho-D-glycerate <=> 3-Phosphonooxypyruvate. 3-Phospho-D-glycerate + NAD+ <=> 3-Phosphonooxypyruvate + NADH + H+ (R01513, EC 1.1.1.95). Catalysed by D-3-phosphoglycerate dehydrogenase / 2-oxoglutarate reductase: J112_03890, J112_16035.
2) 3-Phosphonooxypyruvate <=> O-Phospho-L-serine. O-Phospho-L-serine + 2-Oxoglutarate <=> 3-Phosphonooxypyruvate + L-Glutamate (R04173, EC 2.6.1.52). Catalysed by phosphoserine aminotransferase: J112_04755.
3) O-Phospho-L-serine => L-Serine. O-Phospho-L-serine + H2O <=> L-Serine + Orthophosphate (R00582, EC 3.1.3.3). Catalysed by phosphoserine phosphatase: J112_16295.

[Citrate cycle, first carbon oxidation, oxaloacetate => 2-oxoglutarate (module M00010, complete in this genome)]
1) Oxaloacetate + Acetyl-CoA => Citrate. Citrate + CoA <=> Acetyl-CoA + H2O + Oxaloacetate (R00351, EC 2.3.3.1, 2.3.3.5). Catalysed by citrate synthase: J112_04790, gltA (J112_04835), J112_06100.
2) Citrate => Isocitrate. Citrate <=> cis-Aconitate + H2O (R01325, EC 4.2.1.3). Catalysed by aconitate hydratase: J112_07925. Then: Isocitrate <=> cis-Aconitate + H2O (R01900, EC 4.2.1.3). Catalysed by aconitate hydratase: J112_07925. Alternatively: Citrate <=> Isocitrate (R01324, EC 4.2.1.3). Catalysed by aconitate hydratase: J112_07925.
3) Isocitrate => 2-Oxoglutarate. Isocitrate + NADP+ <=> Oxalosuccinate + NADPH + H+ (R01899, EC 1.1.1.42). Catalysed by isocitrate dehydrogenase: J112_00355, J112_17945. Then: Oxalosuccinate <=> 2-Oxoglutarate + CO2 (R00268, EC 1.1.1.42). Catalysed by isocitrate dehydrogenase: J112_00355, J112_17945. Alternatively: Isocitrate + NADP+ <=> 2-Oxoglutarate + CO2 + NADPH + H+ (R00267, EC 1.1.1.42). Catalysed by isocitrate dehydrogenase: J112_00355, J112_17945.

[Proline biosynthesis, glutamate => proline (module M00015, complete in this genome)]
1) L-Glutamate => L-Glutamyl 5-phosphate. ATP + L-Glutamate <=> ADP + L-Glutamyl 5-phosphate (R00239, EC 2.7.2.11). Catalysed by glutamate 5-kinase: J112_13105.
2) L-Glutamyl 5-phosphate => L-Glutamate 5-semialdehyde. L-Glutamate 5-semialdehyde + Orthophosphate + NADP+ <=> L-Glutamyl 5-phosphate + NADPH + H+ (R03313, EC 1.2.1.41). Catalysed by glutamate-5-semialdehyde dehydrogenase: proA (J112_13025).
3) L-Glutamate 5-semialdehyde => (S)-1-Pyrroline-5-carboxylate. L-Glutamate 5-semialdehyde <=> (S)-1-Pyrroline-5-carboxylate + H2O (R03314). Non-enzymatic.
4) (S)-1-Pyrroline-5-carboxylate => L-Proline. L-Proline + NADP+ <=> (S)-1-Pyrroline-5-carboxylate + NADPH + H+ (R01251, EC 1.5.1.2). Catalysed by pyrroline-5-carboxylate reductase: J112_02670.

[Arginine biosynthesis, ornithine => arginine (module M00844, complete in this genome)]
1) Carbamoyl phosphate + L-Ornithine => L-Citrulline. Carbamoyl phosphate + L-Ornithine <=> Orthophosphate + L-Citrulline (R01398, EC 2.1.3.3). Catalysed by ornithine carbamoyltransferase: J112_08860.
2) L-Citrulline + L-Aspartate => N-(L-Arginino)succinate. ATP + L-Citrulline + L-Aspartate <=> AMP + Diphosphate + N-(L-Arginino)succinate (R01954, EC 6.3.4.5). Catalysed by argininosuccinate synthase: J112_08870.
3) N-(L-Arginino)succinate => L-Arginine + Fumarate. N-(L-Arginino)succinate <=> Fumarate + L-Arginine (R01086, EC 4.3.2.1). Catalysed by argininosuccinate lyase: J112_08875.

[Cysteine biosynthesis, serine => cysteine (module M00021, complete in this genome)]
1) L-Serine => O-Acetyl-L-serine. L-Serine + Acetyl-CoA <=> O-Acetyl-L-serine + CoA (R00586, EC 2.3.1.30). Catalysed by serine O-acetyltransferase: J112_12530.
2) O-Acetyl-L-serine + Hydrogen sulfide => L-Cysteine. O-Acetyl-L-serine + Hydrogen sulfide <=> L-Cysteine + Acetate (R00897, EC 2.5.1.47). Catalysed by cysteine synthase: J112_12525, J112_19800.

[Shikimate pathway, phosphoenolpyruvate + erythrose-4P => chorismate (module M00022, partly present)]
1) Phosphoenolpyruvate + D-Erythrose 4-phosphate => 2-Dehydro-3-deoxy-D-arabino-heptonate 7-phosphate. Phosphoenolpyruvate + D-Erythrose 4-phosphate + H2O <=> 2-Dehydro-3-deoxy-D-arabino-heptonate 7-phosphate + Orthophosphate (R01826, EC 2.5.1.54). Catalysed by 3-deoxy-7-phosphoheptulonate synthase: J112_11680.
2) 2-Dehydro-3-deoxy-D-arabino-heptonate 7-phosphate => 3-Dehydroquinate. 2-Dehydro-3-deoxy-D-arabino-heptonate 7-phosphate <=> 3-Dehydroquinate + Orthophosphate (R03083, EC 4.2.3.4). Catalysed by 3-dehydroquinate synthase: aroB (J112_13625).
3) 3-Dehydroquinate => 3-Dehydroshikimate. 3-Dehydroquinate <=> 3-Dehydroshikimate + H2O (R03084, EC 4.2.1.10). Catalysed by 3-dehydroquinate dehydratase II: J112_13620.
4) 3-Dehydroshikimate => Shikimate. Reaction R02413. No gene is listed for this step.
5) Shikimate => Shikimate 3-phosphate. ATP + Shikimate <=> ADP + Shikimate 3-phosphate (R02412, EC 2.7.1.71). Catalysed by shikimate kinase: aroK (J112_13630).
6) Shikimate 3-phosphate => 5-O-(1-Carboxyvinyl)-3-phosphoshikimate. Phosphoenolpyruvate + Shikimate 3-phosphate <=> Orthophosphate + 5-O-(1-Carboxyvinyl)-3-phosphoshikimate (R03460, EC 2.5.1.19). Catalysed by 3-phosphoshikimate 1-carboxyvinyltransferase: J112_17350.
7) 5-O-(1-Carboxyvinyl)-3-phosphoshikimate => Chorismate. 5-O-(1-Carboxyvinyl)-3-phosphoshikimate <=> Chorismate + Orthophosphate (R01714, EC 4.2.3.5). Catalysed by chorismate synthase: J112_13635.

[Tryptophan biosynthesis, chorismate => tryptophan (module M00023, partly present)]
1) Chorismate => Anthranilate. Chorismate + Ammonia <=> Anthranilate + Pyruvate + H2O (R00985, EC 4.1.3.27). Catalysed by anthranilate synthase component I: J112_08615. Alternatively: Chorismate + L-Glutamine <=> Anthranilate + Pyruvate + L-Glutamate (R00986, EC 4.1.3.27). Catalysed by anthranilate synthase component I: J112_08615.
2) Anthranilate => N-(5-Phospho-D-ribosyl)anthranilate. N-(5-Phospho-D-ribosyl)anthranilate + Diphosphate <=> Anthranilate + 5-Phospho-alpha-D-ribose 1-diphosphate (R01073, EC 2.4.2.18). Catalysed by anthranilate phosphoribosyltransferase: trpD (J112_11760).
3) N-(5-Phospho-D-ribosyl)anthranilate <=> 1-(2-Carboxyphenylamino)-1-deoxy-D-ribulose 5-phosphate (R03509, EC 5.3.1.24). Catalysed by phosphoribosyl isomerase A: J112_08585.
4) 1-(2-Carboxyphenylamino)-1-deoxy-D-ribulose 5-phosphate => Indoleglycerol phosphate. 1-(2-Carboxyphenylamino)-1-deoxy-D-ribulose 5-phosphate <=> Indoleglycerol phosphate + CO2 + H2O (R03508, EC 4.1.1.48). Catalysed by indole-3-glycerol phosphate synthase: trpC (J112_08625).
5) Indoleglycerol phosphate => L-Tryptophan. L-Serine + Indoleglycerol phosphate <=> L-Tryptophan + D-Glyceraldehyde 3-phosphate + H2O (R02722, EC 4.2.1.20). Catalysed by tryptophan synthase alpha chain: trpA (J112_08635); tryptophan synthase beta chain: J112_08630.

[Phenylalanine biosynthesis, chorismate => phenylpyruvate => phenylalanine (module M00024, partly present)]
1) Chorismate <=> Prephenate (R01715, EC 5.4.99.5). Catalysed by chorismate mutase: J112_05115, J112_10045.
2) Prephenate => Phenylpyruvate. Prephenate <=> Phenylpyruvate + H2O + CO2 (R01373, EC 4.2.1.51). Catalysed by prephenate dehydratase: J112_20625.
3) Phenylpyruvate => L-Phenylalanine. L-Phenylalanine + 2-Oxoglutarate <=> Phenylpyruvate + L-Glutamate (R00694, EC 2.6.1.9). Catalysed by histidinol-phosphate aminotransferase: J112_08570, J112_11970, J112_20280.

[Tyrosine biosynthesis, chorismate => HPP => tyrosine (module M00025, partly present)]
1) Chorismate => Prephenate. Reaction R01715 (J112_05115, J112_10045), as in step 1 of module M00024.
2) Prephenate => 3-(4-Hydroxyphenyl)pyruvate. Prephenate + NAD+ <=> 3-(4-Hydroxyphenyl)pyruvate + CO2 + NADH + H+ (R01728, EC 1.3.1.12). Catalysed by prephenate dehydrogenase: J112_20180.
3) 3-(4-Hydroxyphenyl)pyruvate => L-Tyrosine. L-Tyrosine + 2-Oxoglutarate <=> 3-(4-Hydroxyphenyl)pyruvate + L-Glutamate (R00734, EC 2.6.1.9). Catalysed by histidinol-phosphate aminotransferase: J112_08570, J112_11970, J112_20280.

[Isoleucine biosynthesis, pyruvate => 2-oxobutanoate (module M00535, partly present)]
1) Pyruvate => (R)-2-Methylmalate. Reaction R07399. No gene is listed for this step.
2) (R)-2-Methylmalate => 2-Methylmaleate. (R)-2-Methylmalate <=> 2-Methylmaleate + H2O (R03896, EC 4.2.1.35). Catalysed by 3-isopropylmalate/(R)-2-methylmalate dehydratase large subunit: J112_15995; 3-isopropylmalate/(R)-2-methylmalate dehydratase small subunit: leuD (J112_15990).
3) 2-Methylmaleate => D-erythro-3-Methylmalate. 2-Methylmaleate + H2O <=> D-erythro-3-Methylmalate (R03898, EC 4.2.1.35). Catalysed by 3-isopropylmalate/(R)-2-methylmalate dehydratase large subunit: J112_15995; 3-isopropylmalate/(R)-2-methylmalate dehydratase small subunit: leuD.
4) D-erythro-3-Methylmalate => 2-Oxobutanoate. 2-Oxobutanoate + CO2 + NADH + H+ <=> D-erythro-3-Methylmalate + NAD+ (R00994, EC 1.1.1.85). Catalysed by 3-isopropylmalate dehydrogenase: J112_16030.

[Formaldehyde assimilation, ribulose monophosphate pathway (module M00345, partly present)]
1) D-Ribulose 5-phosphate + Formaldehyde <=> D-arabino-Hex-3-ulose 6-phosphate. Reaction R05338. No gene is listed for this step.
2) D-arabino-Hex-3-ulose 6-phosphate <=> D-Fructose 6-phosphate. Reaction R05339. No gene is listed for this step.
3) D-Fructose 6-phosphate <=> D-Fructose 1,6-bisphosphate. ATP + D-Fructose 6-phosphate <=> ADP + D-Fructose 1,6-bisphosphate (R00756, EC 2.7.1.11). Catalysed by 6-phosphofructokinase 2: J112_10860; ATP-dependent phosphofructokinase / diphosphate-dependent phosphofructokinase: J112_16115.
4) D-Fructose 1,6-bisphosphate <=> D-Glyceraldehyde 3-phosphate. D-Fructose 1,6-bisphosphate <=> Glycerone phosphate + D-Glyceraldehyde 3-phosphate (R01068, EC 4.1.2.13). Catalysed by fructose-bisphosphate aldolase, class II: J112_01950.

[Further reactions]
  L-Threonine => 2-Oxobutanoate. L-Threonine <=> 2-Oxobutanoate + Ammonia (R00996, EC 4.3.1.19). Catalysed by threonine dehydratase: J112_08375.
  L-Methionine => S-Adenosyl-L-methionine. Orthophosphate + Diphosphate + S-Adenosyl-L-methionine <=> ATP + L-Methionine + H2O (R00177, EC 2.5.1.6). Catalysed by S-adenosylmethionine synthetase: J112_07500.
  S-Adenosyl-L-homocysteine => S-Ribosyl-L-homocysteine. S-Adenosyl-L-homocysteine + H2O <=> S-Ribosyl-L-homocysteine + Adenine (R00194, EC 3.2.2.9). Catalysed by adenosylhomocysteine nucleosidase: J112_00505.
  O-Phospho-L-homoserine => L-Threonine. O-Phospho-L-homoserine + H2O <=> L-Threonine + Orthophosphate (R01466, EC 4.2.3.1). Catalysed by threonine synthase: J112_06975.
  L-Arogenate => L-Phenylalanine. L-Arogenate <=> L-Phenylalanine + H2O + CO2 (R00691, EC 4.2.1.51). Catalysed by prephenate dehydratase: J112_20625.
  L-Serine + L-Homocysteine => L-Cystathionine. L-Serine + L-Homocysteine <=> L-Cystathionine + H2O (R01290, EC 4.2.1.22). Catalysed by cystathionine beta-synthase: J112_05815.
  D-Ribose 5-phosphate => 5-Phospho-alpha-D-ribose 1-diphosphate. ATP + D-Ribose 5-phosphate <=> AMP + 5-Phospho-alpha-D-ribose 1-diphosphate (R01049, EC 2.7.6.1). Catalysed by ribose-phosphate pyrophosphokinase: J112_05485.
  Pyruvate => Oxaloacetate. ATP + Pyruvate + HCO3- <=> ADP + Orthophosphate + Oxaloacetate (R00344, EC 6.4.1.1). Catalysed by pyruvate carboxylase: J112_15885.
  3-Methyl-2-oxobutanoic acid => alpha-Isopropylmalate. alpha-Isopropylmalate + CoA <=> Acetyl-CoA + 3-Methyl-2-oxobutanoic acid + H2O (R01213, EC 2.3.3.13). Catalysed by 2-isopropylmalate synthase: J112_19940.
  alpha-Isopropylmalate => (2R,3S)-3-Isopropylmalate. (2R,3S)-3-Isopropylmalate <=> alpha-Isopropylmalate (R10170, EC 4.2.1.33). Catalysed by 3-isopropylmalate/(R)-2-methylmalate dehydratase large subunit: J112_15995; 3-isopropylmalate/(R)-2-methylmalate dehydratase small subunit: leuD.
  (2R,3S)-3-Isopropylmalate => 4-Methyl-2-oxopentanoate. (2R,3S)-3-Isopropylmalate + NAD+ <=> 4-Methyl-2-oxopentanoate + CO2 + NADH + H+ (R10052, EC 1.1.1.85). Catalysed by 3-isopropylmalate dehydrogenase: J112_16030.
  L-Aspartate => L-Asparagine. ATP + L-Aspartate + L-Glutamine + H2O <=> AMP + Diphosphate + L-Asparagine + L-Glutamate (R00578, EC 6.3.5.4). Catalysed by asparagine synthase (glutamine-hydrolysing): J112_11805.
  L-Glutamate => L-Glutamine. ATP + L-Glutamate + Ammonia <=> ADP + Orthophosphate + L-Glutamine (R00253, EC 6.3.1.2). Catalysed by glutamine synthetase: J112_10010, J112_11905, J112_11915, J112_15320.
  L-Glutamine => L-Glutamate. 2 L-Glutamate + NADP+ <=> L-Glutamine + 2-Oxoglutarate + NADPH + H+ (R00114, EC 1.4.1.13). Catalysed by glutamate synthase (NADPH) large chain: J112_20745; glutamate synthase (NADPH) small chain: gltD (J112_20740).
  Glycine <=> L-Serine. 5,10-Methylenetetrahydrofolate + Glycine + H2O <=> Tetrahydrofolate + L-Serine (R00945, EC 2.1.2.1). Catalysed by glycine hydroxymethyltransferase: glyA (J112_00375), glyA (J112_05905).
  L-Serine => Pyruvate. L-Serine <=> Pyruvate + Ammonia (R00220, EC 4.3.1.17, 4.3.1.19). Catalysed by L-serine dehydratase: J112_00370; threonine dehydratase: J112_08375.
  2-Oxoglutarate <=> L-Glutamate. L-Alanine + 2-Oxoglutarate <=> Pyruvate + L-Glutamate (R00258, EC 2.6.1.2). Catalysed by alanine-synthesizing transaminase: J112_01815.
  (S)-1-Pyrroline-5-carboxylate => L-Proline. L-Proline + NAD+ <=> (S)-1-Pyrroline-5-carboxylate + NADH + H+ (R01248, EC 1.5.1.2). Catalysed by pyrroline-5-carboxylate reductase: J112_02670.
  O-Phospho-L-serine => L-Cysteine. O-Phospho-L-serine + Hydrogen sulfide <=> L-Cysteine + Orthophosphate (R07274, EC 2.5.1.47). Catalysed by cysteine synthase: J112_12525, J112_19800.
  L-Histidinol => L-Histidine. L-Histidinol + 2 NAD+ + H2O <=> L-Histidine + 2 NADH + 2 H+ (R01158, EC 1.1.1.23). Catalysed by histidinol dehydrogenase: hisD.
  L-Leucine <=> 4-Methyl-2-oxopentanoate. L-Leucine + 2-Oxoglutarate <=> 4-Methyl-2-oxopentanoate + L-Glutamate (R01090, EC 2.6.1.42). Catalysed by branched-chain amino acid aminotransferase: J112_11850.

[Modules complete in this genome]
  Valine/isoleucine biosynthesis, pyruvate => valine / 2-oxobutanoate => isoleucine (M00019)
  Serine biosynthesis, glycerate-3P => serine (M00020)
  Cysteine biosynthesis, serine => cysteine (M00021)
  Histidine biosynthesis, PRPP => histidine (M00026)
  Ornithine biosynthesis, glutamate => ornithine (M00028)
  Citrate cycle, first carbon oxidation, oxaloacetate => 2-oxoglutarate (M00010)
  Glycolysis, core module involving three-carbon compounds (M00002)
  PRPP biosynthesis, ribose-5P => PRPP (M00005)
  Pentose phosphate pathway, non-oxidative phase, fructose-6P => ribose-5P (M00007)
  Proline biosynthesis, glutamate => proline (M00015)
  Lysine biosynthesis, succinyl-DAP pathway, aspartate => lysine (M00016)
  Methionine biosynthesis, aspartate => homoserine => methionine (M00017)
  Threonine biosynthesis, aspartate => homoserine => threonine (M00018)
  Isoleucine biosynthesis, threonine => 2-oxobutanoate => isoleucine (M00570)
  Leucine biosynthesis, 2-oxoisovalerate => 2-oxoisocaproate (M00432)
  Arginine biosynthesis, ornithine => arginine (M00844)
